AGORA2 Bacillus wiedmannii BAG6X1 1: Thiamine metabolism
Organism: Bacillus wiedmannii BAG6X1 1
16 reactions and 18 genes.

1. 4-amino-5-hydroxymethyl-2-methylpyrimidine synthetase (AHMMPS)
   5-amino-1-(5-phospho-D-ribosyl)imidazole + H2O -> 4-Amino-5-hydroxymethyl-2-methylpyrimidine + glycolaldehyde + 0.5 O2 + phosphate  (cytosol)
   Genes: Bacillus_wiedmannii_BAG6X1_1__.RAST.CDS.4956

2. hydroxymethylpyrimidine kinase (ATP) (HMPK1), EC 2.7.1.49
   4-Amino-5-hydroxymethyl-2-methylpyrimidine + ATP -> 4-Amino-2-methyl-5-phosphomethylpyrimidine + ADP + H+  (cytosol)
   Genes: Bacillus_wiedmannii_BAG6X1_1__.RAST.CDS.202

3. phosphomethylpyrimidine kinase (PMPK), EC 2.7.4.7
   4-Amino-2-methyl-5-phosphomethylpyrimidine + ATP -> 2-Methyl-4-amino-5-hydroxymethylpyrimidine diphosphate + ADP  (cytosol)
   Genes: Bacillus_wiedmannii_BAG6X1_1__.RAST.CDS.202

4. thiamine-phosphate diphosphorylase (TMPPP), EC 2.5.1.3
   2-Methyl-4-amino-5-hydroxymethylpyrimidine diphosphate + 4-Methyl-5-(2-phosphoethyl)-thiazole + H+ -> Diphosphate + Thiamin monophosphate  (cytosol)
   Genes: Bacillus_wiedmannii_BAG6X1_1__.RAST.CDS.5363

5. thiamine-phosphate kinase (TMPK), EC 2.7.4.16
   ATP + Thiamin monophosphate -> ADP + Thiamine diphosphate  (cytosol)

6. Thiamine-phosphate diphosphorylase (TMPPP_1)
   2-Methyl-4-amino-5-hydroxymethylpyrimidine diphosphate + 4-Methyl-5-[2-(phosphonooxy)ethyl]-1,3-thiazole-2-carboxylate + 2 H+ <-> CO2 + Diphosphate + Thiamin monophosphate  (cytosol)
   Genes: 1053194.3.5294_5.peg

7. 4-amino-2-methyl-5-phosphomethylpyrimidine synthetase (AMPMS2)
   5-amino-1-(5-phospho-D-ribosyl)imidazole + H2O + NAD+ -> 4-Amino-2-methyl-5-phosphomethylpyrimidine + 2 Formate + 3 H+ + NADH  (cytosol)

8. 4-amino-2-methyl-5-phosphomethylpyrimidine synthetase (AMPMS3)
   5-amino-1-(5-phospho-D-ribosyl)imidazole + S-Adenosyl-L-methionine -> 4-Amino-2-methyl-5-phosphomethylpyrimidine + carbon monoxide + 5-Deoxyadenosine + Formate + 2 H+ + L-methionine  (cytosol)
   Genes: 1053194.3.4888_16.peg

9. Glycine oxidase (GLYO), EC 1.4.3.19
   Glycine + O2 -> Hydrogen peroxide + Iminoglycine  (cytosol)
   Genes: 1053194.3.197.peg

10. Thiazole synthase (DXYTST)
   1-deoxy-D-xylulose 5-phosphate + Iminoglycine + Thiocarboxy-[ThiS protein] <-> 2-[(2R,5Z)-2-Carboxy-4-methylthiazol-5(2H)-ylidene]ethyl phosphate + 2 H2O + H+ + [ThiS protein]  (cytosol)
   Genes: 1053194.3.199.peg

11. Glycine oxidase (GLYO1), EC 1.4.3.19, 1.4.3.3
   Glycine + H2O + O2 -> glyoxylate + Hydrogen peroxide + Ammonium  (cytosol)
   Genes: Bacillus_wiedmannii_BAG6X1_1__.RAST.CDS.198

12. tRNA uracil 4-sulfurtransferase (THII)
   Adenylyl-[ThiS protein] + S-sulfanylcysteine-[IscS protein] + NADPH <-> AMP + HS-[IscS protein] + NADP+ + Thiocarboxy-[ThiS protein]  (cytosol)
   Genes: 1053194.3.4300_21.peg

13. thiazole phosphate synthesis (THZPSN)
   ATP + L-cysteine + 1-deoxy-D-xylulose 5-phosphate + L-tyrosine -> 4-Hydroxy-benzyl alcohol + 4-Methyl-5-(2-phosphoethyl)-thiazole + L-alanine + AMP + CO2 + H2O + H+ + Diphosphate  (cytosol)
   Genes: Bacillus_wiedmannii_BAG6X1_1__.RAST.CDS.200 and Bacillus_wiedmannii_BAG6X1_1__.RAST.CDS.201 and unknown gene and Bacillus_wiedmannii_BAG6X1_1__.RAST.CDS.199 and unknown gene and (Bacillus_wiedmannii_BAG6X1_1__.RAST.CDS.4114 or Bacillus_wiedmannii_BAG6X1_1__.RAST.CDS.4148 or Bacillus_wiedmannii_BAG6X1_1__.RAST.CDS.400)

14. Thiamin Pyrophosphokinase (Ec 2.7.6.2) (TMDPK)
   ATP + Thiamin -> AMP + H+ + Thiamine diphosphate  (cytosol)
   Genes: Bacillus_wiedmannii_BAG6X1_1__.RAST.CDS.3557

15. thiaminase (TMN), EC 3.5.99.2
   H2O + Thiamin -> 4-Amino-5-hydroxymethyl-2-methylpyrimidine + 4-Methyl-5-(2-hydroxyethyl)-thiazole + H+  (cytosol)
   Genes: Bacillus_wiedmannii_BAG6X1_1__.RAST.CDS.2140

16. hydroxyethylthiazole kinase (HETZK), EC 2.7.1.50
   4-Methyl-5-(2-hydroxyethyl)-thiazole + ATP -> 4-Methyl-5-(2-phosphoethyl)-thiazole + ADP + H+  (cytosol)
   Genes: Bacillus_wiedmannii_BAG6X1_1__.RAST.CDS.5364

Genes: Bacillus_wiedmannii_BAG6X1_1__.RAST.CDS.4956, 1053194.3.4888_16.peg, 1053194.3.199.peg, 1053194.3.197.peg, Bacillus_wiedmannii_BAG6X1_1__.RAST.CDS.198, Bacillus_wiedmannii_BAG6X1_1__.RAST.CDS.5364, Bacillus_wiedmannii_BAG6X1_1__.RAST.CDS.202, 1053194.3.4300_21.peg, Bacillus_wiedmannii_BAG6X1_1__.RAST.CDS.200, Bacillus_wiedmannii_BAG6X1_1__.RAST.CDS.201, Bacillus_wiedmannii_BAG6X1_1__.RAST.CDS.199, Bacillus_wiedmannii_BAG6X1_1__.RAST.CDS.4114, Bacillus_wiedmannii_BAG6X1_1__.RAST.CDS.4148, Bacillus_wiedmannii_BAG6X1_1__.RAST.CDS.400, Bacillus_wiedmannii_BAG6X1_1__.RAST.CDS.3557, Bacillus_wiedmannii_BAG6X1_1__.RAST.CDS.2140, Bacillus_wiedmannii_BAG6X1_1__.RAST.CDS.5363, 1053194.3.5294_5.peg